One subsystem of Path2Models BMID000000142306, a genome-scale metabolic model of Sinorhizobium meliloti (strain SM11): 2 reactions and 7 genes.
The model assigns no subsystems; reactions are grouped by the KEGG pathway of their KEGG reaction, so a group may be only a fragment of its pathway. Arrows are two-way because the pipeline did not curate directions.

- 2-oxoglutarate + L-tyrosine zwitterion <=> 3-(4-hydroxyphenyl)pyruvate + L-glutamate in the intracellular. L-tyrosine:2-oxoglutarate aminotransferase (EC 2.6.1.1, 2.6.1.5, 2.6.1.57, 2.6.1.9), encoded by SM11_chr0855 or SM11_chr3414 or SM11_chr0713 or SM11_chr2824 or SM11_chr3396 or SM11_pC1575 or SM11_chr3783. KEGG R00734.
- H(+) + H2O + dioxygen + L-tyrosine zwitterion <=> H(+) + NH4(+) + 3-(4-hydroxyphenyl)pyruvate + hydrogen peroxide in the intracellular. L-Tyrosine:oxygen oxidoreductase (deaminating) (EC 1.4.3.2), encoded by SM11_chr0713 or SM11_chr0855 or SM11_chr2824 or SM11_chr3396 or SM11_chr3414 or SM11_chr3783 or SM11_pC1575. KEGG R00729.

Subsystem: Isoquinoline alkaloid biosynthesis